One subsystem of ecHuman-basic (HanhanXioyoge/ECOMAP), a genome-scale metabolic model of Homo sapiens: 5878 reactions and 651 genes (part 8 of 26).
The model file names no subsystems; reactions are grouped by the subsystem or pathway that their identifiers have in BiGG, VMH, KEGG or MetaCyc, so a group may be only a fragment of its pathway.

- ATP [cytosol] + H2O [cytosol] + 7-Dehydrochenodeoxycholic acid; 7oxo-3alpha-hydroxy-5beta-cholan-24-oic acid [cytosol] -> ADP [cytosol] + H+ [cytosol] + Pi [cytosol] + 7-Dehydrochenodeoxycholic acid; 7oxo-3alpha-hydroxy-5beta-cholan-24-oic acid [extracellular]. 7-Dehydrochenodeoxycholic acid ABC bile acid transporter, encoded by ABCC2 or ABCB11 or ABCC3 or ABCC4.
- 2 Na+ [extracellular] + 7-Dehydrochenodeoxycholic acid; 7oxo-3alpha-hydroxy-5beta-cholan-24-oic acid [extracellular] -> 2 Na+ [cytosol] + 7-Dehydrochenodeoxycholic acid; 7oxo-3alpha-hydroxy-5beta-cholan-24-oic acid [cytosol]. 7-Dehydrochenodeoxycholic acid transport via sodium cotransport, encoded by SLC10A1 or SLC10A2.
- ATP [cytosol] + H2O [cytosol] + 3-dehydro-Lithocholate [cytosol] -> ADP [cytosol] + H+ [cytosol] + Pi [cytosol] + 3-dehydro-Lithocholate [extracellular]. 3-dehydro-lithocholic acid ABC bile acid transporter, encoded by ABCC2 or ABCB11 or ABCC3.
- 2 Na+ [extracellular] + 3-dehydro-Lithocholate [extracellular] -> 2 Na+ [cytosol] + 3-dehydro-Lithocholate [cytosol]. 3-dehydro-lithocholic acid transport via sodium cotransport, encoded by SLC10A1 or SLC10A2.
- ATP [cytosol] + H2O [cytosol] + 3-dehydro-Deoxycholate [cytosol] -> ADP [cytosol] + H+ [cytosol] + Pi [cytosol] + 3-dehydro-Deoxycholate [extracellular]. 3-dehydro-deoxycholic acid ABC bile acid transporter, encoded by ABCC2 or ABCB11 or ABCC3.
- 2 Na+ [extracellular] + 3-dehydro-Deoxycholate [extracellular] -> 2 Na+ [cytosol] + 3-dehydro-Deoxycholate [cytosol]. 3-dehydro-deoxycholic acid transport via sodium cotransport, encoded by SLC10A1 or SLC10A2.
- ATP [cytosol] + H2O [cytosol] + 3-Dehydrocholic acid; 3oxo-7alpha,12alpha-Dihydroxy-5beta-cholan-24-oic acid [cytosol] -> ADP [cytosol] + H+ [cytosol] + Pi [cytosol] + 3-Dehydrocholic acid; 3oxo-7alpha,12alpha-Dihydroxy-5beta-cholan-24-oic acid [extracellular]. 3-Dehydrocholic acid  ABC bile acid transporter, encoded by ABCC2 or ABCB11 or ABCC3 or ABCC4.
- 2 Na+ [extracellular] + 3-Dehydrocholic acid; 3oxo-7alpha,12alpha-Dihydroxy-5beta-cholan-24-oic acid [extracellular] -> 2 Na+ [cytosol] + 3-Dehydrocholic acid; 3oxo-7alpha,12alpha-Dihydroxy-5beta-cholan-24-oic acid [cytosol]. 3-Dehydrocholic acid  transport via sodium cotransport, encoded by SLC10A1 or SLC10A2.
- ATP [cytosol] + H2O [cytosol] + 3-Dehydrochenodeoxychollyc acid; 7oxo-3alpha-hydroxy-5beta-cholan-24-oic acid [cytosol] -> ADP [cytosol] + H+ [cytosol] + Pi [cytosol] + 3-Dehydrochenodeoxychollyc acid; 7oxo-3alpha-hydroxy-5beta-cholan-24-oic acid [extracellular]. 3-Dehydrochenodeoxycholic acid ABC bile acid transporter, encoded by ABCC2 or ABCB11 or ABCC3 or ABCC4.
- 2 Na+ [extracellular] + 3-Dehydrochenodeoxychollyc acid; 7oxo-3alpha-hydroxy-5beta-cholan-24-oic acid [extracellular] -> 2 Na+ [cytosol] + 3-Dehydrochenodeoxychollyc acid; 7oxo-3alpha-hydroxy-5beta-cholan-24-oic acid [cytosol]. 3-Dehydrochenodeoxycholic acid transport via sodium cotransport, encoded by SLC10A1 or SLC10A2.
- malonate [cytosol] + Pi [mitochondria] -> malonate [mitochondria] + Pi [cytosol]. MAR04870, encoded by SLC25A10.
- malonate [mitochondria] + sulfate [cytosol] -> malonate [cytosol] + sulfate [mitochondria]. (reversible), encoded by SLC25A10.
- malonate [cytosol] + sulfate [mitochondria] -> malonate [mitochondria] + sulfate [cytosol]. MAR04871, encoded by SLC25A10.
- malonate [mitochondria] + sulfite [cytosol] -> malonate [cytosol] + sulfite [mitochondria]. (reversible), encoded by SLC25A10.
- malonate [cytosol] + sulfite [mitochondria] -> malonate [mitochondria] + sulfite [cytosol]. MAR04872, encoded by SLC25A10.
- Na+ [cytosol] + sulfite [cytosol] -> Na+ [extracellular] + sulfite [extracellular]. MAR03951, no gene assigned.
- Na+ [extracellular] + sulfite [extracellular] -> Na+ [cytosol] + sulfite [cytosol]. (reversible), no gene assigned.
- 2 ferricytochrome C [mitochondria] + H2O [cytosol] + sulfite [cytosol] -> 2 ferrocytochrome C [mitochondria] + 2 H+ [cytosol] + sulfate [cytosol]. sulfite:ferricytochrome-c oxidoreductase (EC 1.8.2.1), encoded by SUOX.
- 4 ferrocytochrome C [mitochondria] + 8 H+ [mitochondria] + O2 [mitochondria] -> 4 ferricytochrome C [mitochondria] + 4 H+ [inner mitochondria] + 2 H2O [mitochondria]. ferrocytochrome-c:oxygen oxidoreductase (EC 1.9.3.1), encoded by (COX6B1 and COXFA4 and COX5B and COX4I1 and MT-CO2 and COX6A1 and MT-CO1 and COX7A2 and COX7C and COX7B and COX8A and MT-CO3 and COX5A and COX6C) or (COX4I2) and COX5A and COX5B and (COX6A1) or (COX6A2) and (COX6B1) or (COX6B2) and COX6C and (COX7A1) or (COX7A2) and COX7B and COX7B2 and COX7C and COX8A and COXFA4)).
- D-lactate [cytosol] + 2 ferricytochrome C [mitochondria] -> 2 ferrocytochrome C [mitochondria] + 2 H+ [cytosol] + pyruvate [cytosol]. (R)-Lactate:ferricytochrome-c 2-oxidoreductase (EC 1.1.2.4), encoded by LDHD or CYB5D1.
- 4 ferrocytochrome C [mitochondria] + 7.92 H+ [mitochondria] + O2 [mitochondria] -> 4 ferricytochrome C [mitochondria] + 4 H+ [inner mitochondria] + 1.96 H2O [mitochondria] + 0.02 O2- [mitochondria]. CYOOm3i, encoded by (COX6B1 and COXFA4 and COX5B and COX4I1 and MT-CO2 and COX6A1 and MT-CO1 and COX7A2 and COX7C and COX7B and COX8A and MT-CO3 and COX5A and COX6C) or (COX4I2) and COX5A and COX5B and (COX6A1) or (COX6A2) and (COX6B1) or (COX6B2) and COX6C and (COX7A1) or (COX7A2) and COX7B and COX7B2 and COX7C and COX8A and COXFA4)). Closed in the default model.
- 2 ferricytochrome C [mitochondria] + 2 H+ [mitochondria] + ubiquinol [mitochondria] -> 2 ferrocytochrome C [mitochondria] + 4 H+ [inner mitochondria] + ubiquinone [mitochondria]. MAR06918 (EC 1.10.2.2), encoded by UQCRC1 and UQCR11 and UQCRC2 and UQCRB and UQCRQ and UQCRFS1 and UQCRH and CYC1 and UQCR10 and MT-CYB.
- 2 ferricytochrome C [mitochondria] + L-lactate [cytosol] -> 2 ferrocytochrome C [mitochondria] + 2 H+ [cytosol] + pyruvate [cytosol]. (S)-Lactate:ferricytochrome-c 2-oxidoreductase (EC 1.1.2.4), encoded by LDHD or CYB5D1.
- formate [extracellular] + pyruvate [cytosol] -> formate [cytosol] + pyruvate [extracellular]. (reversible), encoded by SLC16A8 or SLC16A6 or SLC16A7 or SLC16A3 or SLC16A1 or SLC16A4 or SLC16A5.
- formate [cytosol] <-> formate [endoplasmic reticulum]. MAR04942, encoded by SLC19A1.
- formate [cytosol] <-> formate [mitochondria]. MAR04944, encoded by SLC19A1.
- formate [cytosol] + pyruvate [extracellular] -> formate [extracellular] + pyruvate [cytosol]. MAR06016, encoded by SLC16A8 or SLC16A6 or SLC16A7 or SLC16A3 or SLC16A1 or SLC16A4 or SLC16A5.
- formate [extracellular] + propanoate [cytosol] -> formate [cytosol] + propanoate [extracellular]. (reversible), encoded by SLC16A8 or SLC16A6 or SLC16A7 or SLC16A3 or SLC16A1 or SLC16A4 or SLC16A5.
- formate [cytosol] + propanoate [extracellular] -> formate [extracellular] + propanoate [cytosol]. MAR06037, encoded by SLC16A8 or SLC16A6 or SLC16A7 or SLC16A3 or SLC16A1 or SLC16A4 or SLC16A5.
- formate [extracellular] + L-lactate [cytosol] -> formate [cytosol] + L-lactate [extracellular]. MAR06038, encoded by SLC16A8 or SLC16A6 or SLC16A7 or SLC16A3 or SLC16A1 or SLC16A4 or SLC16A5.
- formate [cytosol] + L-lactate [extracellular] -> formate [extracellular] + L-lactate [cytosol]. (reversible), encoded by SLC16A8 or SLC16A6 or SLC16A7 or SLC16A3 or SLC16A1 or SLC16A4 or SLC16A5.
- butyrate [cytosol] + formate [extracellular] -> butyrate [extracellular] + formate [cytosol]. MAR06039, encoded by SLC16A8 or SLC16A6 or SLC16A7 or SLC16A3 or SLC16A1 or SLC16A4 or SLC16A5.
- butyrate [extracellular] + formate [cytosol] -> butyrate [cytosol] + formate [extracellular]. (reversible), encoded by SLC16A8 or SLC16A6 or SLC16A7 or SLC16A3 or SLC16A1 or SLC16A4 or SLC16A5.
- butyrate [cytosol] + propanoate [extracellular] -> butyrate [extracellular] + propanoate [cytosol]. MAR06043, encoded by SLC16A8 or SLC16A6 or SLC16A7 or SLC16A3 or SLC16A1 or SLC16A4 or SLC16A5.
- butyrate [extracellular] + propanoate [cytosol] -> butyrate [cytosol] + propanoate [extracellular]. (reversible), encoded by SLC16A8 or SLC16A6 or SLC16A7 or SLC16A3 or SLC16A1 or SLC16A4 or SLC16A5.
- butyrate [cytosol] + L-lactate [extracellular] -> butyrate [extracellular] + L-lactate [cytosol]. (reversible), encoded by SLC16A8 or SLC16A6 or SLC16A7 or SLC16A3 or SLC16A1 or SLC16A4 or SLC16A5.
- butyrate [extracellular] + L-lactate [cytosol] -> butyrate [cytosol] + L-lactate [extracellular]. MAR06048, encoded by SLC16A8 or SLC16A6 or SLC16A7 or SLC16A3 or SLC16A1 or SLC16A4 or SLC16A5.
- butyrate [cytosol] + retinoate [extracellular] -> butyrate [extracellular] + retinoate [cytosol]. MAR06051, encoded by SLC16A8 or SLC16A6 or SLC16A7 or SLC16A3 or SLC16A1 or SLC16A4 or SLC16A5.
- butyrate [extracellular] + retinoate [cytosol] -> butyrate [cytosol] + retinoate [extracellular]. (reversible), encoded by SLC16A8 or SLC16A6 or SLC16A7 or SLC16A3 or SLC16A1 or SLC16A4 or SLC16A5.
- butyrate [cytosol] + Na+ [cytosol] -> butyrate [extracellular] + Na+ [extracellular]. Butyrate Transport by Smct1 (reversible), encoded by SLC5A8.
- butyrate [extracellular] + Na+ [extracellular] -> butyrate [cytosol] + Na+ [cytosol]. Butyrate Transport by Smct1, encoded by SLC5A8.
- butyrate [cytosol] + H+ [cytosol] -> butyrate [extracellular] + H+ [extracellular]. Butyrate Transport via Proton Symport, Reversible (reversible), encoded by SLC16A1.
- butyrate [extracellular] + H+ [extracellular] -> butyrate [cytosol] + H+ [cytosol]. Butyrate Transport via Proton Symport, Reversible, encoded by SLC16A1.
- formate [cytosol] + retinoate [extracellular] -> formate [extracellular] + retinoate [cytosol]. MAR06040, encoded by SLC16A8 or SLC16A6 or SLC16A7 or SLC16A3 or SLC16A1 or SLC16A4 or SLC16A5.
- formate [extracellular] + retinoate [cytosol] -> formate [cytosol] + retinoate [extracellular]. (reversible), encoded by SLC16A8 or SLC16A6 or SLC16A7 or SLC16A3 or SLC16A1 or SLC16A4 or SLC16A5.
- chloride [extracellular] + 2 formate [cytosol] -> chloride [cytosol] + 2 formate [extracellular]. MAR06529, encoded by SLC26A4.
- 2 chloride [extracellular] + formate [cytosol] -> 2 chloride [cytosol] + formate [extracellular]. MAR08670, encoded by SLC26A6.
- formate [cytosol] <-> formate [nucleus]. MAR08871, no gene assigned.
- propanoate [cytosol] + retinoate [extracellular] -> propanoate [extracellular] + retinoate [cytosol]. MAR06044, encoded by SLC16A8 or SLC16A6 or SLC16A7 or SLC16A3 or SLC16A1 or SLC16A4 or SLC16A5.
- propanoate [extracellular] -> propanoate [cytosol]. Propionate Transport, Diffusion, no gene assigned.
- propanoate [cytosol] -> propanoate [mitochondria]. Propionate Transport, Diffusion, no gene assigned.
- propanoate [cytosol] + pyruvate [extracellular] -> propanoate [extracellular] + pyruvate [cytosol]. MAR06017, encoded by SLC16A8 or SLC16A6 or SLC16A7 or SLC16A3 or SLC16A1 or SLC16A4 or SLC16A5.
- propanoate [extracellular] + pyruvate [cytosol] -> propanoate [cytosol] + pyruvate [extracellular]. (reversible), encoded by SLC16A8 or SLC16A6 or SLC16A7 or SLC16A3 or SLC16A1 or SLC16A4 or SLC16A5.
- L-lactate [extracellular] + propanoate [cytosol] -> L-lactate [cytosol] + propanoate [extracellular]. (reversible), encoded by SLC16A8 or SLC16A6 or SLC16A7 or SLC16A3 or SLC16A1 or SLC16A4 or SLC16A5.
- L-lactate [cytosol] -> L-lactate [mitochondria]. Transport of L-Lactate via Diffusion, Mitochondrial (EC 2.3.1.21), encoded by AQP9.
- H+ [mitochondria] + L-lactate [mitochondria] -> H+ [cytosol] + L-lactate [cytosol]. (reversible), encoded by SLC16A1.
- H+ [cytosol] + L-lactate [cytosol] -> H+ [peroxisome] + L-lactate [peroxisome]. MAR03007, encoded by SLC16A1.
- H+ [peroxisome] + L-lactate [peroxisome] -> H+ [cytosol] + L-lactate [cytosol]. (reversible), encoded by SLC16A1.
- H+ [cytosol] + L-lactate [cytosol] -> H+ [mitochondria] + L-lactate [mitochondria]. MAR05411, encoded by SLC16A1.
- H+ [cytosol] + L-lactate [cytosol] -> H+ [extracellular] + L-lactate [extracellular]. (reversible), encoded by SLC16A8 or SLC16A6 or SLC16A7 or SLC16A3 or SLC16A1 or SLC16A4 or SLC16A5.
- H+ [extracellular] + L-lactate [extracellular] -> H+ [cytosol] + L-lactate [cytosol]. MAR05998, encoded by SLC16A8 or SLC16A6 or SLC16A7 or SLC16A3 or SLC16A1 or SLC16A4 or SLC16A5.
- L-lactate [cytosol] + pyruvate [extracellular] -> L-lactate [extracellular] + pyruvate [cytosol]. MAR06018, encoded by SLC16A8 or SLC16A6 or SLC16A7 or SLC16A3 or SLC16A1 or SLC16A4 or SLC16A5.
- L-lactate [extracellular] + pyruvate [cytosol] -> L-lactate [cytosol] + pyruvate [extracellular]. (reversible), encoded by SLC16A8 or SLC16A6 or SLC16A7 or SLC16A3 or SLC16A1 or SLC16A4 or SLC16A5.
- L-lactate [cytosol] + propanoate [extracellular] -> L-lactate [extracellular] + propanoate [cytosol]. MAR06042, encoded by SLC16A8 or SLC16A6 or SLC16A7 or SLC16A3 or SLC16A1 or SLC16A4 or SLC16A5.
- L-lactate [extracellular] + retinoate [cytosol] -> L-lactate [cytosol] + retinoate [extracellular]. (reversible), encoded by SLC16A8 or SLC16A6 or SLC16A7 or SLC16A3 or SLC16A1 or SLC16A4 or SLC16A5.
- L-lactate [cytosol] + retinoate [extracellular] -> L-lactate [extracellular] + retinoate [cytosol]. MAR06049, encoded by SLC16A8 or SLC16A6 or SLC16A7 or SLC16A3 or SLC16A1 or SLC16A4 or SLC16A5.
- L-lactate [extracellular] + Na+ [extracellular] -> L-lactate [cytosol] + Na+ [cytosol]. MAR08515, encoded by SLC5A8.
- L-lactate [cytosol] + urate [extracellular] -> L-lactate [extracellular] + urate [cytosol]. MAR09622, encoded by SLC22A12.
- 15-Keto-Prostaglandin [cytosol] + L-lactate [extracellular] -> 15-Keto-Prostaglandin [extracellular] + L-lactate [cytosol]. Transport of 15-Keto-Prostaglandin F2A, Lactate Antiport (EC 3.1.1.4), no gene assigned.
- 15-Keto-Prostaglandin [extracellular] + L-lactate [cytosol] -> 15-Keto-Prostaglandin [cytosol] + L-lactate [extracellular]. Transport of 15-Keto-Prostaglandin F2A, Lactate Antiport (reversible) (EC 3.1.1.4), no gene assigned.
- L-lactate [extracellular] + prostaglandin A2 [cytosol] -> L-lactate [cytosol] + prostaglandin A2 [extracellular]. Transport of Prostaglandin A2, Lactate Antiport, no gene assigned.
- L-lactate [cytosol] + prostaglandin A2 [extracellular] -> L-lactate [extracellular] + prostaglandin A2 [cytosol]. Transport of Prostaglandin A2, Lactate Antiport (reversible), no gene assigned.
- L-lactate [extracellular] + prostaglandin J2 [cytosol] -> L-lactate [cytosol] + prostaglandin J2 [extracellular]. Transport of Prostaglandin J2, Lactate Antiport, no gene assigned.
- L-lactate [cytosol] + prostaglandin J2 [extracellular] -> L-lactate [extracellular] + prostaglandin J2 [cytosol]. Transport of Prostaglandin J2, Lactate Antiport (reversible), no gene assigned.
- L-lactate [extracellular] + prostaglandin E3 [cytosol] -> L-lactate [cytosol] + prostaglandin E3 [extracellular]. Transport of Prostaglandin E3, Lactate Antiport, no gene assigned.
- L-lactate [cytosol] + prostaglandin E3 [extracellular] -> L-lactate [extracellular] + prostaglandin E3 [cytosol]. Transport of Prostaglandin E3, Lactate Antiport (reversible), no gene assigned.
- 6-oxo-prostaglandin F1alpha [cytosol] + L-lactate [extracellular] -> 6-oxo-prostaglandin F1alpha [extracellular] + L-lactate [cytosol]. Transport of 6-Oxo-Prostaglandin F1Alpha, Lactate Antiport, no gene assigned.
- 6-oxo-prostaglandin F1alpha [extracellular] + L-lactate [cytosol] -> 6-oxo-prostaglandin F1alpha [cytosol] + L-lactate [extracellular]. Transport of 6-Oxo-Prostaglandin F1Alpha, Lactate Antiport (reversible), no gene assigned.
- 6-oxo-prostaglandin F1alpha [endoplasmic reticulum] <-> 6-oxo-prostaglandin F1alpha [cytosol]. Transport of 6-Oxo-Prostaglandin F1Alpha, Intracellular, no gene assigned.
- 15-deoxy-PGD2 [cytosol] + L-lactate [extracellular] -> 15-deoxy-PGD2 [extracellular] + L-lactate [cytosol]. Transport of 15-Deoxy-Pgd2, Antiport with Lactate, no gene assigned.
- 15-deoxy-PGD2 [extracellular] + L-lactate [cytosol] -> 15-deoxy-PGD2 [cytosol] + L-lactate [extracellular]. Transport of 15-Deoxy-Pgd2, Antiport with Lactate (reversible), no gene assigned.
- prostaglandin E3 [cytosol] <-> prostaglandin E3 [extracellular]. MAR06269, no gene assigned.
- prostaglandin E3 [nucleus] <-> prostaglandin E3 [cytosol]. Transport of Prostaglandin E3, Intracellular, no gene assigned.
- prostaglandin J2 [cytosol] <-> prostaglandin J2 [extracellular]. Transport of Prostaglandin J2, Diffusion, no gene assigned.
- prostaglandin A2 [cytosol] <-> prostaglandin A2 [extracellular]. MAR06260, no gene assigned.
- prostaglandin A2 [mitochondria] <-> prostaglandin A2 [cytosol]. Transport of Prostaglandin A2, Intracellular, no gene assigned.
- prostaglandin A2 [endoplasmic reticulum] <-> prostaglandin A2 [cytosol]. Transport of Prostaglandin A2, Intracellular, no gene assigned.
- ATP [cytosol] + H2O [cytosol] + urate [cytosol] -> ADP [cytosol] + H+ [cytosol] + Pi [cytosol] + urate [extracellular]. MAR05446, encoded by ABCC4.
- urate [extracellular] -> urate [cytosol]. MAR09198, encoded by SLC2A9.
- urate [cytosol] + ibuprofen-R [extracellular] -> urate [extracellular] + ibuprofen-R [cytosol]. uptake of ibuprofen-R into hepatocytes, no gene assigned.
- urate [extracellular] + ibuprofen-R [cytosol] -> urate [cytosol] + ibuprofen-R [extracellular]. uptake of ibuprofen-R into hepatocytes (reversible), no gene assigned.
- urate [cytosol] + ibuprofen-S [extracellular] -> urate [extracellular] + ibuprofen-S [cytosol]. uptake of ibuprofen-S into hepatocytes, no gene assigned.
- urate [extracellular] + ibuprofen-S [cytosol] -> urate [cytosol] + ibuprofen-S [extracellular]. uptake of ibuprofen-S into hepatocytes (reversible), no gene assigned.
- ibuprofen-S [extracellular] <-> ibuprofen-S [cytosol]. passive diffusion of ibuprofen_S, no gene assigned.
- ATP [cytosol] + H2O [cytosol] + ibuprofen-S [cytosol] -> ADP [cytosol] + H+ [cytosol] + Pi [cytosol] + ibuprofen-S [extracellular]. biliary excretion of ibuprofen from hepatocytes, no gene assigned.
- ibuprofen-S [cytosol] <-> ibuprofen-S [endoplasmic reticulum]. IBUP_Sitr, no gene assigned.
- ibuprofen-R [extracellular] <-> ibuprofen-R [cytosol]. passive diffusion of ibuprofen_R, no gene assigned.
- ibuprofen-R [cytosol] <-> ibuprofen-R [endoplasmic reticulum]. IBUP_Ritr, no gene assigned.
- retinoate [cytosol] <-> retinoate [nucleus]. Retinoate Transport, Nuclear (EC 1.5.1.12), no gene assigned.
- pyruvate [extracellular] + retinoate [cytosol] -> pyruvate [cytosol] + retinoate [extracellular]. (reversible), encoded by SLC16A8 or SLC16A6 or SLC16A7 or SLC16A3 or SLC16A1 or SLC16A4 or SLC16A5.
- Na+ [cytosol] + pyruvate [cytosol] -> Na+ [extracellular] + pyruvate [extracellular]. Pyruvate Transport by Smct1 (reversible), encoded by SLC5A8.
- Na+ [extracellular] + pyruvate [extracellular] -> Na+ [cytosol] + pyruvate [cytosol]. Pyruvate Transport by Smct1, encoded by SLC5A8.
- retinoate [cytosol] <-> retinoate [extracellular]. MAR08721, no gene assigned.
- propanoate [extracellular] + retinoate [cytosol] -> propanoate [cytosol] + retinoate [extracellular]. (reversible), encoded by SLC16A8 or SLC16A6 or SLC16A7 or SLC16A3 or SLC16A1 or SLC16A4 or SLC16A5.
- Na+ [cytosol] + propanoate [cytosol] -> Na+ [extracellular] + propanoate [extracellular]. Propionate Transport by Smct1 (reversible), encoded by SLC5A8.
- Na+ [extracellular] + propanoate [extracellular] -> Na+ [cytosol] + propanoate [cytosol]. Propionate Transport by Smct1, encoded by SLC5A8.
- retinoate [cytosol] -> retinoate [endoplasmic reticulum]. MAR08722, no gene assigned.
- L-lactate [peroxisome] -> L-lactate [cytosol]. Lactate Transport, no gene assigned.
- O2- [cytosol] <-> O2- [mitochondria]. MAR08411, no gene assigned.
- succinate [mitochondria] + sulfate [cytosol] -> succinate [cytosol] + sulfate [mitochondria]. (reversible), encoded by SLC25A10.
- citrate [mitochondria] + succinate [cytosol] -> citrate [cytosol] + succinate [mitochondria]. Mitochondrial Carrier (Mc) Tcdb:2.A.29.7.2 (reversible), encoded by SLC25A1.
- citrate [cytosol] + malate [mitochondria] -> citrate [mitochondria] + malate [cytosol]. Citrate Transport, Mitochondrial (EC 4.2.1.56), encoded by SLC25A1.
- citrate [mitochondria] + malate [cytosol] -> citrate [cytosol] + malate [mitochondria]. Citrate Transport, Mitochondrial (reversible) (EC 4.2.1.56), encoded by SLC25A1.
- citrate [cytosol] + succinate [mitochondria] -> citrate [mitochondria] + succinate [cytosol]. Mitochondrial Carrier (Mc) Tcdb:2.A.29.7.2, encoded by SLC25A1.
- citrate [mitochondria] + oxalate [cytosol] -> citrate [cytosol] + oxalate [mitochondria]. Mitochondrial Carrier (Mc) Tcdb:2.A.29.7.2, encoded by SLC25A1.
- citrate [cytosol] + oxalate [mitochondria] -> citrate [mitochondria] + oxalate [cytosol]. Mitochondrial Carrier (Mc) Tcdb:2.A.29.7.2 (reversible), encoded by SLC25A1.
- citrate [mitochondria] -> citrate [cytosol]. MAR04957, no gene assigned.
- citrate [cytosol] + PEP [mitochondria] -> citrate [mitochondria] + PEP [cytosol]. (reversible), encoded by SLC25A1.
- citrate [mitochondria] + H+ [mitochondria] + malate [cytosol] -> citrate [cytosol] + H+ [cytosol] + malate [mitochondria]. MAR04964, encoded by SLC25A1.
- citrate [cytosol] + isocitrate [mitochondria] -> citrate [mitochondria] + isocitrate [cytosol]. MAR04972, encoded by SLC25A1.
- citrate [mitochondria] + PEP [cytosol] -> citrate [cytosol] + PEP [mitochondria]. MAR04971, encoded by SLC25A1.
- cis-aconitate [mitochondria] + citrate [cytosol] -> cis-aconitate [cytosol] + citrate [mitochondria]. (reversible), encoded by SLC25A1.
- cis-aconitate [cytosol] + succinate [mitochondria] -> cis-aconitate [mitochondria] + succinate [cytosol]. Mitochondrial Carrier (Mc) Tcdb:2.A.29.7.2 (reversible), encoded by SLC25A1.
- cis-aconitate [mitochondria] + succinate [cytosol] -> cis-aconitate [cytosol] + succinate [mitochondria]. Mitochondrial Carrier (Mc) Tcdb:2.A.29.7.2, encoded by SLC25A1.
- cis-aconitate [cytosol] + malate [mitochondria] -> cis-aconitate [mitochondria] + malate [cytosol]. Mitochondrial Carrier (Mc) Tcdb:2.A.29.7.2 (reversible), encoded by SLC25A1.
- cis-aconitate [mitochondria] + malate [cytosol] -> cis-aconitate [cytosol] + malate [mitochondria]. Mitochondrial Carrier (Mc) Tcdb:2.A.29.7.2, encoded by SLC25A1.
- cis-aconitate [cytosol] + oxalate [mitochondria] -> cis-aconitate [mitochondria] + oxalate [cytosol]. Mitochondrial Carrier (Mc) Tcdb:2.A.29.7.2 (reversible), encoded by SLC25A1.
- cis-aconitate [mitochondria] + oxalate [cytosol] -> cis-aconitate [cytosol] + oxalate [mitochondria]. Mitochondrial Carrier (Mc) Tcdb:2.A.29.7.2, encoded by SLC25A1.
- cis-aconitate [cytosol] + citrate [mitochondria] -> cis-aconitate [mitochondria] + citrate [cytosol]. MAR06276, encoded by SLC25A1.
- cis-aconitate [mitochondria] + isocitrate [cytosol] -> cis-aconitate [cytosol] + isocitrate [mitochondria]. (reversible), encoded by SLC25A1.
- cis-aconitate [cytosol] + isocitrate [mitochondria] -> cis-aconitate [mitochondria] + isocitrate [cytosol]. MAR06277, encoded by SLC25A1.
- cis-aconitate [mitochondria] + PEP [cytosol] -> cis-aconitate [cytosol] + PEP [mitochondria]. MAR06298, encoded by SLC25A1.
- AKG [mitochondria] + cis-aconitate [cytosol] + H+ [cytosol] -> AKG [cytosol] + cis-aconitate [mitochondria] + H+ [mitochondria]. MAR06293, encoded by SLC25A1.
- cis-aconitate [cytosol] + H+ [cytosol] + succinate [mitochondria] -> cis-aconitate [mitochondria] + H+ [mitochondria] + succinate [cytosol]. MAR06294, encoded by SLC25A1.
- isocitrate [mitochondria] + succinate [cytosol] -> isocitrate [cytosol] + succinate [mitochondria]. Mitochondrial Carrier (Mc) Tcdb:2.A.29.7.2, encoded by SLC25A1.
- isocitrate [cytosol] + succinate [mitochondria] -> isocitrate [mitochondria] + succinate [cytosol]. Mitochondrial Carrier (Mc) Tcdb:2.A.29.7.2 (reversible), encoded by SLC25A1.
- isocitrate [mitochondria] + oxalate [cytosol] -> isocitrate [cytosol] + oxalate [mitochondria]. Mitochondrial Carrier (Mc) Tcdb:2.A.29.7.2, encoded by SLC25A1.
- isocitrate [cytosol] + oxalate [mitochondria] -> isocitrate [mitochondria] + oxalate [cytosol]. Mitochondrial Carrier (Mc) Tcdb:2.A.29.7.2 (reversible), encoded by SLC25A1.
- isocitrate [mitochondria] + PEP [cytosol] -> isocitrate [cytosol] + PEP [mitochondria]. MAR06297, encoded by SLC25A1.
- citrate [mitochondria] + isocitrate [cytosol] -> citrate [cytosol] + isocitrate [mitochondria]. (reversible), encoded by SLC25A1.
- citrate [cytosol] + H+ [cytosol] + succinate [mitochondria] -> citrate [mitochondria] + H+ [mitochondria] + succinate [cytosol]. MAR06287, encoded by SLC25A1.
- fumarate [mitochondria] + succinate [cytosol] -> fumarate [cytosol] + succinate [mitochondria]. (reversible), encoded by SLC25A10.
- fumarate [cytosol] + Pi [mitochondria] -> fumarate [mitochondria] + Pi [cytosol]. MAR03971, encoded by SLC25A10.
- fumarate [mitochondria] + malate [cytosol] -> fumarate [cytosol] + malate [mitochondria]. (reversible), encoded by SLC25A11.
- fumarate [cytosol] + succinate [mitochondria] -> fumarate [mitochondria] + succinate [cytosol]. MAR04854, encoded by SLC25A10.
- fumarate [mitochondria] + thiosulfate [cytosol] -> fumarate [cytosol] + thiosulfate [mitochondria]. (reversible), encoded by SLC25A10.
- fumarate [cytosol] + malate [mitochondria] -> fumarate [mitochondria] + malate [cytosol]. MAR04855, encoded by SLC25A11.
- fumarate [mitochondria] + sulfite [cytosol] -> fumarate [cytosol] + sulfite [mitochondria]. (reversible), encoded by SLC25A10.
- fumarate [cytosol] + thiosulfate [mitochondria] -> fumarate [mitochondria] + thiosulfate [cytosol]. MAR06521, encoded by SLC25A10.
- fumarate [mitochondria] + sulfate [cytosol] -> fumarate [cytosol] + sulfate [mitochondria]. (reversible), encoded by SLC25A10.
- fumarate [cytosol] + sulfite [mitochondria] -> fumarate [mitochondria] + sulfite [cytosol]. MAR08741, encoded by SLC25A10.
- succinate [mitochondria] + sulfite [cytosol] -> succinate [cytosol] + sulfite [mitochondria]. (reversible), encoded by SLC25A10.
- Pi [mitochondria] + succinate [cytosol] -> Pi [cytosol] + succinate [mitochondria]. MAR04862, encoded by SLC25A10.
- H+ [cytosol] + isocitrate [cytosol] + succinate [mitochondria] -> H+ [mitochondria] + isocitrate [mitochondria] + succinate [cytosol]. MAR06290, encoded by SLC25A1.
- succinate [cytosol] + sulfate [mitochondria] -> succinate [mitochondria] + sulfate [cytosol]. MAR04863, encoded by SLC25A10.
- malate [mitochondria] + sulfate [cytosol] -> malate [cytosol] + sulfate [mitochondria]. (reversible), encoded by SLC25A10.
- malate [cytosol] + Pi [mitochondria] -> malate [mitochondria] + Pi [cytosol]. MAR04865, encoded by SLC25A10.
- malate [mitochondria] + OAA [cytosol] -> malate [cytosol] + OAA [mitochondria]. MAR03949, no gene assigned.
- malate [cytosol] + sulfate [mitochondria] -> malate [mitochondria] + sulfate [cytosol]. MAR04867, encoded by SLC25A10.
- malate [mitochondria] + sulfite [cytosol] -> malate [cytosol] + sulfite [mitochondria]. (reversible), encoded by SLC25A10.
- malate [cytosol] + sulfite [mitochondria] -> malate [mitochondria] + sulfite [cytosol]. MAR04868, encoded by SLC25A10.
- H+ [cytosol] + isocitrate [cytosol] + malate [mitochondria] -> H+ [mitochondria] + isocitrate [mitochondria] + malate [cytosol]. MAR06291, encoded by SLC25A1.
- malate [cytosol] + thiosulfate [mitochondria] -> malate [mitochondria] + thiosulfate [cytosol]. MAR06522, encoded by SLC25A10.
- cis-aconitate [cytosol] + H+ [cytosol] + malate [mitochondria] -> cis-aconitate [mitochondria] + H+ [mitochondria] + malate [cytosol]. MAR06295, encoded by SLC25A1.
- malate [peroxisome] <-> malate [cytosol]. Transport Reaction for Malate, no gene assigned.
- malate [extracellular] <-> malate [cytosol]. Transport of L-Malate, no gene assigned.
- malate [mitochondria] + thiosulfate [cytosol] -> malate [cytosol] + thiosulfate [mitochondria]. (reversible), encoded by SLC25A10.
- methylmalonate [extracellular] + thiosulfate [cytosol] -> methylmalonate [cytosol] + thiosulfate [extracellular]. Transport of Methylmalonate, Antiport with Thio-Sulphate (reversible), no gene assigned.
- methylmalonate [cytosol] <-> methylmalonate [mitochondria]. MAR03789, no gene assigned.
- methylmalonate [cytosol] + sulfite [extracellular] -> methylmalonate [extracellular] + sulfite [cytosol]. Transport of Methylmalonate, Antiport with Sulphite, no gene assigned.
- methylmalonate [extracellular] + sulfite [cytosol] -> methylmalonate [cytosol] + sulfite [extracellular]. Transport of Methylmalonate, Antiport with Sulphite (reversible), no gene assigned.
- methylmalonate [cytosol] + sulfate [extracellular] -> methylmalonate [extracellular] + sulfate [cytosol]. Transport of Methylmalonate, Antiport with Sulphate, no gene assigned.
- methylmalonate [extracellular] + sulfate [cytosol] -> methylmalonate [cytosol] + sulfate [extracellular]. Transport of Methylmalonate, Antiport with Sulphate (reversible), no gene assigned.
- methylmalonate [cytosol] + thiosulfate [extracellular] -> methylmalonate [extracellular] + thiosulfate [cytosol]. Transport of Methylmalonate, Antiport with Thio-Sulphate, no gene assigned.
- methylmalonate [extracellular] + Pi [cytosol] -> methylmalonate [cytosol] + Pi [extracellular]. Transport of Methylmalonate, Antiport with Phsophate (reversible), no gene assigned.
- methylmalonate [cytosol] + Pi [extracellular] -> methylmalonate [extracellular] + Pi [cytosol]. Transport of Methylmalonate, Antiport with Phsophate, no gene assigned.
- 5-hydroxyindoleacetate [cytosol] + sulfate [extracellular] -> 5-hydroxyindoleacetate [extracellular] + sulfate [cytosol]. Transport of 5-Hydroxyindoleacetate (reversible), encoded by SLC4A1.
- 5-hydroxyindoleacetate [extracellular] + sulfate [cytosol] -> 5-hydroxyindoleacetate [cytosol] + sulfate [extracellular]. Transport of 5-Hydroxyindoleacetate, encoded by SLC4A1.
- 2 H+ [extracellular] + sulfate [extracellular] -> 2 H+ [cytosol] + sulfate [cytosol]. MAR09590, encoded by SLC26A1 or SLC26A2.
- chloride [extracellular] + 2 sulfate [cytosol] -> chloride [cytosol] + 2 sulfate [extracellular]. MAR06530, encoded by SLC26A6.
- quinolinate [cytosol] + sulfate [extracellular] -> quinolinate [extracellular] + sulfate [cytosol]. Transport of Quinolinic Acid (reversible), encoded by SLC22A6.
- quinolinate [extracellular] + sulfate [cytosol] -> quinolinate [cytosol] + sulfate [extracellular]. Transport of Quinolinic Acid, encoded by SLC22A6.
- sulfate [cytosol] <-> sulfate [lysosome]. MAR07770, no gene assigned.
- sulfate [endoplasmic reticulum] <-> sulfate [cytosol]. MAR09626, no gene assigned.
- 3 Na+ [extracellular] + thiosulfate [extracellular] -> 3 Na+ [cytosol] + thiosulfate [cytosol]. MAR08853, encoded by SLC13A1.
- succinate [cytosol] + sulfite [mitochondria] -> succinate [mitochondria] + sulfite [cytosol]. MAR04864, encoded by SLC25A10.
- fumarate [cytosol] + sulfate [mitochondria] -> fumarate [mitochondria] + sulfate [cytosol]. MAR08742, encoded by SLC25A10.
- succinate [cytosol] <-> succinate [peroxisome]. MAR06987, no gene assigned.
- fumarate [extracellular] <-> fumarate [cytosol]. Transport of Fumarate, no gene assigned.
- citrate [cytosol] + H+ [cytosol] + oxalate [mitochondria] -> citrate [mitochondria] + H+ [mitochondria] + oxalate [cytosol]. MAR06288, encoded by SLC25A1.
- oxalate [cytosol] + Pi [mitochondria] -> oxalate [mitochondria] + Pi [cytosol]. MAR06331, encoded by SLC25A10.
- H+ [cytosol] + isocitrate [cytosol] + oxalate [mitochondria] -> H+ [mitochondria] + isocitrate [mitochondria] + oxalate [cytosol]. MAR06292, encoded by SLC25A1.
- 2 chloride [extracellular] + oxalate [cytosol] -> 2 chloride [cytosol] + oxalate [extracellular]. MAR06531, encoded by SLC26A6.
- cis-aconitate [cytosol] + H+ [cytosol] + oxalate [mitochondria] -> cis-aconitate [mitochondria] + H+ [mitochondria] + oxalate [cytosol]. MAR06296, encoded by SLC25A1.
- isocitrate [cytosol] + PEP [mitochondria] -> isocitrate [mitochondria] + PEP [cytosol]. (reversible), encoded by SLC25A1.
- isocitrate [cytosol] <-> isocitrate [peroxisome]. MAR06986, no gene assigned.
- isocitrate [extracellular] <-> isocitrate [cytosol]. Transport of Isocitrate, no gene assigned.
- cis-aconitate [cytosol] + PEP [mitochondria] -> cis-aconitate [mitochondria] + PEP [cytosol]. (reversible), encoded by SLC25A1.
- cis-aconitate [cytosol] + 3 Na+ [cytosol] -> cis-aconitate [extracellular] + 3 Na+ [extracellular]. Transport of Cis-Aconitate, Extracellular, no gene assigned.
- cis-aconitate [extracellular] + 3 Na+ [extracellular] -> cis-aconitate [cytosol] + 3 Na+ [cytosol]. Transport of Cis-Aconitate, Extracellular (reversible), no gene assigned.
- malonate [cytosol] <-> malonate [extracellular]. MAR07903, no gene assigned.
- chloride [extracellular] + malonate [cytosol] -> chloride [cytosol] + malonate [extracellular]. Malonate Transport, Antiport with Chloride, no gene assigned.
- ATP [cytosol] + H2O [cytosol] + taurodeoxycholate [cytosol] -> ADP [cytosol] + H+ [cytosol] + Pi [cytosol] + taurodeoxycholate [extracellular]. Transport of Taurodeoxycholate, encoded by ABCB11 or ABCC3 or ABCC11.
- prostaglandin I2 [cytosol] <-> prostaglandin I2 [endoplasmic reticulum]. MAR01309, no gene assigned.
- prostaglandin I2 [cytosol] <-> prostaglandin I2 [extracellular]. MAR06274, encoded by SLC22A10.
- prostaglandin H2 [cytosol] <-> prostaglandin H2 [endoplasmic reticulum]. MAR01311, no gene assigned.
- prostaglandin H2 [cytosol] <-> prostaglandin H2 [extracellular]. MAR06273, encoded by SLC22A10.
- ATP [cytosol] + H2O [cytosol] + prostaglandin E1 [cytosol] -> ADP [cytosol] + H+ [cytosol] + Pi [cytosol] + prostaglandin E1 [extracellular]. MAR08934, encoded by ABCC4.
- prostaglandin E1 [extracellular] -> prostaglandin E1 [cytosol]. MAR06268, encoded by SLCO2A1 or SLCO3A1.
- prostaglandin D2 [cytosol] <-> prostaglandin D2 [endoplasmic reticulum]. MAR01331, no gene assigned.
- leukotriene C4 [cytosol] -> leukotriene C4 [extracellular]. MAR01082, encoded by ABCC1.
- ATP [cytosol] + H2O [cytosol] + leukotriene C4 [extracellular] -> ADP [cytosol] + H+ [cytosol] + leukotriene C4 [cytosol] + Pi [cytosol]. Leukotriene Transport by ABCa8, encoded by ABCA8.
- prostaglandin G2 [cytosol] <-> prostaglandin G2 [endoplasmic reticulum]. MAR01306, no gene assigned.
- prostaglandin G2 [cytosol] <-> prostaglandin G2 [extracellular]. MAR06272, encoded by SLC22A10.
- prostaglandin F2beta [cytosol] <-> prostaglandin F2beta [extracellular]. MAR06271, encoded by SLC22A10.
- hydroxide [extracellular] + THF [cytosol] -> hydroxide [cytosol] + THF [extracellular]. MAR07685, encoded by SLC19A1.
- hydroxide [cytosol] + THF [extracellular] -> hydroxide [extracellular] + THF [cytosol]. (reversible), encoded by SLC19A1.
- hydroxide [extracellular] + thiamin-P [cytosol] -> hydroxide [cytosol] + thiamin-P [extracellular]. (reversible), encoded by SLC19A1.
- hydroxide [cytosol] + thiamin-P [extracellular] -> hydroxide [extracellular] + thiamin-P [cytosol]. MAR07686, encoded by SLC19A1.
- 3 hydroxide [extracellular] + thiamin-PPP [cytosol] -> 3 hydroxide [cytosol] + thiamin-PPP [extracellular]. MAR07687, encoded by SLC19A1.
- 20alpha-hydroxy-4-pregnen-3-one [extracellular] + hydroxide [cytosol] -> 20alpha-hydroxy-4-pregnen-3-one [cytosol] + hydroxide [extracellular]. Hydroxyprogesterone Transport, Antiport, encoded by SLC19A1.
- 20alpha-hydroxy-4-pregnen-3-one [cytosol] <-> 20alpha-hydroxy-4-pregnen-3-one [extracellular]. MAR07977, no gene assigned.
- 20alpha-hydroxy-4-pregnen-3-one [cytosol] + hydroxide [extracellular] -> 20alpha-hydroxy-4-pregnen-3-one [extracellular] + hydroxide [cytosol]. Hydroxyprogesterone Transport, Antiport (reversible), encoded by SLC19A1.
- 4-coumarate [extracellular] + hydroxide [cytosol] -> 4-coumarate [cytosol] + hydroxide [extracellular]. Transport of Trans-4-Coumarate, Extracellular (reversible), encoded by SLC22A11.
- 4-coumarate [cytosol] + hydroxide [extracellular] -> 4-coumarate [extracellular] + hydroxide [cytosol]. Transport of Trans-4-Coumarate, Extracellular, encoded by SLC22A11.
- 5,10-methylene-THF [extracellular] + hydroxide [cytosol] -> 5,10-methylene-THF [cytosol] + hydroxide [extracellular]. Transport by Rfc into Extracellular Space, encoded by SLC19A1.
- 5,10-methylene-THF [cytosol] <-> 5,10-methylene-THF [mitochondria]. MAR03950, no gene assigned.
- 5,10-methylene-THF [cytosol] + hydroxide [extracellular] -> 5,10-methylene-THF [extracellular] + hydroxide [cytosol]. Transport by Rfc into Extracellular Space (reversible), encoded by SLC19A1.
- 5,10-methylene-THF [extracellular] + H+ [extracellular] -> 5,10-methylene-THF [cytosol] + H+ [cytosol]. Transport by Pcet into Extracellular Space, encoded by SLC46A1.
- 5,10-methylene-THF [cytosol] + ATP [cytosol] + H2O [cytosol] -> 5,10-methylene-THF [extracellular] + ADP [cytosol] + H+ [cytosol] + Pi [cytosol]. Transport by ABCa11 into Extracellular Space, encoded by ABCB4 or ABCC2 or ABCC1 or ABCC5 or ABCG2 or ABCC11 or ABCC4.
- 5,10-methylene-THF [extracellular] -> 5,10-methylene-THF [cytosol]. Transport by Folr into Extracellular Space (EC 3.6.3.44), encoded by FOLR1 or FOLR3 or FOLR2.
- 4-coumarate [mitochondria] <-> 4-coumarate [cytosol]. Transport of Trans-4-Coumarate, Mitochondrial, no gene assigned.
- H2O [extracellular] + thiamin-P [cytosol] -> H2O [cytosol] + thiamin-P [extracellular]. Thiamine Monophosphate Transport in via Anion Antiport (reversible), encoded by SLC19A1.

Subsystem: Transport